AGORA2 Mycoplasma pneumoniae 19294: Reactions with no subsystem
Organism: Mycoplasma pneumoniae 19294
2 reactions.

reaction | equation | compartment | EC | gene rule | PMID
b-ketoacyl synthetase (octadecanoate) | Acetyl-CoA + 23 proton + 8 Malonyl-CoA + 16 Nicotinamide adenine dinucleotide phosphate - reduced → 8 Carbon dioxide + 9 Coenzyme A + 7 Water + 16 Nicotinamide adenine dinucleotide phosphate + octadecanoate (n-C18:0) | cytoplasm | 2.3.1.41 | - | -
bio1 | 0.0079397 10-Formyltetrahydrofolate + 0.0079397 2-Demethylmenaquinone 8 + 0.0079397 5-Methyltetrahydrofolate + 0.0079397 acyl carrier protein + 0.0079397 Adenosylcobalamin + 0.26756 L-alanine + 0.0079397 S-Adenosyl-L-methionine + 0.1934 L-arginine + 0.14833 L-asparagine + 0.14833 L-aspartate + 41.2914 ATP + 0.0079397 calcium(2+) + 0.0018061 cholesterol + 0.0079397 Chloride + 0.0085871 cardiolipin (tetraoctadecanoyl, n-C18:0) + 0.0085871 cardiolipin (14-methyl-hexadecanoyl, anteiso-C17) + 0.0085871 cardiolipin (15-methyl-hexadecanoyl, iso-C17) + 0.0079397 Coenzyme A + 0.0079397 Co2+ + 0.026124 CTP + 0.0079397 Cu2+ + 0.056954 L-cysteine + 0.016126 dATP + 0.01075 dCTP + 0.01075 dGTP + DNA replication + 0.016126 dTTP + 0.0079397 Flavin adenine dinucleotide oxidized + 0.0079397 Fe2+ + 0.0079397 Fe3+ + 0.261 L-glutamine + 0.261 L-glutamate + 0.40933 Glycine + 0.0079397 Reduced glutathione + 0.042403 GTP + 41.257 proton + 0.081948 L-histidine + 0.27043 L-isoleucine + 0.0079397 potassium + 0.34746 L-leucine + 0.3237 L-lysine + 0.1135 L-methionine + 0.0079397 magnesium + 0.0079397 Mn2+ + 0.0079397 Menaquinone 8 + 0.0079397 Nicotinamide adenine dinucleotide + 0.0079397 Nicotinamide adenine dinucleotide phosphate + 0.0085871 phosphatidylethanolamine (dioctadecanoyl, n-C18:0) + 0.0085871 Phosphatidylethanolamine (14-methyl-hexadecanoyl, anteiso-C17) + 0.0085871 Phosphatidylethanolamine (15-methyl-hexadecanoyl, iso-C17) + 0.0085871 Phosphatidylglycerol (dioctadecanoyl, n-C18:0) + 0.0085871 Phosphatidylglycerol (14-methyl-hexadecanoyl, anteiso-C17) + 0.0085871 Phosphatidylglycerol (15-methyl-hexadecanoyl, iso-C17) + 0.17619 L-phenylalanine + 0.0079397 Protoheme + 0.16103 L-proline + Protein biosynthesis + 0.0079397 Putrescine + 0.0079397 Pyridoxal 5-phosphate + 0.0079397 Ubiquinone-8 + 0.0079397 Riboflavin + RNA transcription + 0.21675 L-serine + 0.0079397 Siroheme + 0.0079397 sulfate + 0.0079397 Spermidine + 0.0079397 5,6,7,8-Tetrahydrofolate + 0.0079397 Thiamine diphosphate + 0.18684 L-threonine + 0.054496 L-tryptophan + 0.11104 L-tyrosine + 0.028225 UTP + 0.30772 L-valine + 0.0079397 Zinc → 41.257 ADP + 0.0079397 apoprotein + Produced biomass + 0.0079397 Cobinamide + 0.0079397 5,6-Dimethylbenzimidazole + 45.354 Water + 41.2491 hydrogenphosphate + 0.1849 Diphosphate | cytoplasm | - | - | -